AGORA 1.03 Acinetobacter junii SH205: Inositol phosphate metabolism
Organism: Acinetobacter junii SH205
3 reactions and 1 gene.

1. Myo-Inositol 1-Phosphatase, EC 3.1.3.25
   Water + 1D-myo-inositol 1-phosphate(2-) → myo-inositol + hydrogenphosphate  (cytosol)
   Genes: 575587.3.peg.2077

2. Myo-Inositol 3-Phosphatase, EC 3.1.3.25
   Water + 1D-myo-inositol 3-phosphate(2-) → myo-inositol + hydrogenphosphate  (cytosol)
   Genes: 575587.3.peg.2077

3. Myo-Inositol 4-Phosphatase, EC 3.1.3.25
   Water + 1D-myo-inositol 4-phosphate(2-) → myo-inositol + hydrogenphosphate  (cytosol)
   Genes: 575587.3.peg.2077